Ubiquinone and other terpenoid-quinone biosynthesis in Streptococcus mutans 15VF2
Subsystem of AGORA2 Streptococcus mutans 15VF2, a genome-scale metabolic model of Streptococcus mutans 15VF2, version 2.01. It holds 16 reactions and 1 gene.

1. Chorismate pyruvate lyase (CHRPL), EC 4.1.3.40
   chorismate -> 4-hydroxybenzoate + Pyruvate  (cytosol)

2. Hydroxybenzoate octaprenyltransferase (HBZOPT), EC 2.5.1.39
   4-hydroxybenzoate + all-trans-Octaprenyl diphosphate -> 3-Octaprenyl-4-hydroxybenzoate + Diphosphate  (cytosol)

3. Octaprenyl-hydroxybenzoate decarboxylase (OPHBDC), EC 4.1.1.-
   3-Octaprenyl-4-hydroxybenzoate + H+ -> 2-Octaprenylphenol + CO2  (cytosol)

4. 2-Octaprenylphenol hydroxylase (anaerobic) (OPHHX3)
   2-Octaprenylphenol + 2 ATP + 3 H2O + NAD+ -> 2-Octaprenyl-6-hydroxyphenol + 2 ADP + 3 H+ + NADH + 2 phosphate  (cytosol)

5. 2-octaprenyl-6-hydroxyphenol methylase (OHPHM), EC 2.1.1.222, 2.1.1.64
   2-Octaprenyl-6-hydroxyphenol + S-Adenosyl-L-methionine -> 2-Octaprenyl-6-methoxyphenol + S-Adenosyl-L-homocysteine + H+  (cytosol)

6. 2-octaprenyl-6-methoxyphenol hydroxylase (anaerobic) (OMPHHX3), EC 1.14.13.-
   2-Octaprenyl-6-methoxyphenol + 2 ATP + 3 H2O + NAD+ -> 2-Octaprenyl-6-methoxy-1,4-benzoquinol + 2 ADP + 3 H+ + NADH + 2 phosphate  (cytosol)

7. 2-Octaprenyl-6-methoxy-benzoquinol methylase (OMBZLM), EC 2.1.1.201
   2-Octaprenyl-6-methoxy-1,4-benzoquinol + S-Adenosyl-L-methionine -> 2-Octaprenyl-3-methyl-6-methoxy- 1,4-benzoquinol + S-Adenosyl-L-homocysteine + H+  (cytosol)

8. 2-Octaprenyl-3-methyl-6-methoxy-1,4-benzoquinol hydroxylase (anaerobic) (OMMBLHX3), EC 1.14.13.-
   2-Octaprenyl-3-methyl-6-methoxy- 1,4-benzoquinol + 2 ATP + 3 H2O + NAD+ -> 2-Octaprenyl-3-methyl-5-hydroxy-6-methoxy-1,4-benzoquinol + 2 ADP + 3 H+ + NADH + 2 phosphate  (cytosol)

9. 3-Dimethylubiquinonol 3-methyltransferase (DMQMT), EC 2.1.1.64
   2-Octaprenyl-3-methyl-5-hydroxy-6-methoxy-1,4-benzoquinol + S-Adenosyl-L-methionine -> S-Adenosyl-L-homocysteine + H+ + Ubiquinol-8  (cytosol)

10. S-adenosylmethione:2-demthylmenaquinone methyltransferase (menaquinone 8) (AMMQT8r)
   2-Demethylmenaquinone 8 + S-Adenosyl-L-methionine <-> S-Adenosyl-L-homocysteine + H+ + Menaquinone 8  (cytosol)
   Genes: 857145.3.871.peg

11. 2 succinyl 6 hydroxy 2 4 cyclohexadiene 1 carboxylate synthase (2S6HCC), EC 4.2.99.20, 2.2.1.9
   2-Oxoglutarate + H+ + Isochorismate <-> 2-Succinyl-6-hydroxy-2,4-cyclohexadiene-1-carboxylate + CO2 + Pyruvate  (cytosol)

12. O-succinylbenzoate-CoA synthase (SUCBZS), EC 4.2.1.-
   2-Succinyl-6-hydroxy-2,4-cyclohexadiene-1-carboxylate -> H2O + o-Succinylbenzoate  (cytosol)

13. o-succinylbenzoate-CoA ligase (SUCBZL), EC 6.2.1.26
   ATP + CoA + o-Succinylbenzoate -> AMP + Diphosphate + O-Succinylbenzoyl-CoA  (cytosol)

14. naphthoate synthase (NPHS), EC 4.1.3.36
   O-Succinylbenzoyl-CoA -> CoA + 1,4-Dihydroxy-2-naphthoate  (cytosol)

15. 1,4-dihydroxy-2-naphthoate octaprenyltransferase (DHNAOT)
   1,4-Dihydroxy-2-naphthoate + all-trans-Octaprenyl diphosphate -> 2-Demethylmenaquinone 8 + CO2 + H+ + Diphosphate  (cytosol)

16. isochorismate synthase (ICHORS), EC 5.4.99.6
   chorismate <-> Isochorismate  (cytosol)